A KEGG organism pathway
Organism: Mycoplasmopsis columboralis (Prokaryotes > Bacteria > Mycoplasmatota > Mycoplasmopsis)
Projected from a reference pathway through KEGG orthologs, so not all of it need apply to this organism.

## Reaction sequence 1
(1) Pantothenate => D-4'-Phosphopantothenate. ATP + Pantothenate <=> ADP + D-4'-Phosphopantothenate (R03018, EC 2.7.1.33). Catalysed by type III pantothenate kinase: NCTC10179_00564.
(2) D-4'-Phosphopantothenate => (R)-4'-Phosphopantothenoyl-L-cysteine. CTP + D-4'-Phosphopantothenate + L-Cysteine <=> CMP + Diphosphate + (R)-4'-Phosphopantothenoyl-L-cysteine (R04231, EC 6.3.2.5). Catalysed by phosphopantothenoylcysteine decarboxylase / phosphopantothenate---cysteine ligase: coaBC (NCTC10179_00565).
(3) (R)-4'-Phosphopantothenoyl-L-cysteine => Pantetheine 4'-phosphate. (R)-4'-Phosphopantothenoyl-L-cysteine <=> Pantetheine 4'-phosphate + CO2 (R03269, EC 4.1.1.36). Catalysed by phosphopantothenoylcysteine decarboxylase / phosphopantothenate---cysteine ligase: coaBC.
(4) Pantetheine 4'-phosphate => Dephospho-CoA. ATP + Pantetheine 4'-phosphate <=> Diphosphate + Dephospho-CoA (R03035, EC 2.7.7.3). Catalysed by pantetheine-phosphate adenylyltransferase: coaD_2 (NCTC10179_00595).
(5) Dephospho-CoA => CoA. ATP + Dephospho-CoA <=> ADP + CoA (R00130, EC 2.7.1.24). Catalysed by dephospho-CoA kinase: NCTC10179_00077.

## Reaction sequence 2 (genes listed for only part of it)
(1) Tetrahydrofolate => 5,10-Methylenetetrahydrofolate. 5,10-Methylenetetrahydrofolate + Glycine + H2O <=> Tetrahydrofolate + L-Serine (R00945, EC 2.1.2.1). Catalysed by glycine hydroxymethyltransferase: MCYN0465 (NCTC10179_00241).
(2) 5,10-Methylenetetrahydrofolate <=> 5,10-Methenyltetrahydrofolate. 5,10-Methylenetetrahydrofolate + NADP+ <=> 5,10-Methenyltetrahydrofolate + NADPH (R01220, EC 1.5.1.5). Catalysed by methylenetetrahydrofolate dehydrogenase (NADP+) / methenyltetrahydrofolate cyclohydrolase: folD (NCTC10179_00030).
(3) 5,10-Methenyltetrahydrofolate <=> 10-Formyltetrahydrofolate. 5,10-Methenyltetrahydrofolate + H2O <=> 10-Formyltetrahydrofolate + H+ (R01655, EC 3.5.4.9). Catalysed by methylenetetrahydrofolate dehydrogenase (NADP+) / methenyltetrahydrofolate cyclohydrolase: folD.
(4) 10-Formyltetrahydrofolate => Tetrahydrofolate. Reaction R00943. No gene is listed for this step.

## Further reactions
L-Glutamate => L-Glutamyl-tRNA(Glu). tRNA(Glu) + L-Glutamate + ATP <=> L-Glutamyl-tRNA(Glu) + Diphosphate + AMP (R05578, EC 6.1.1.24). Catalysed by nondiscriminating glutamyl-tRNA synthetase: gltX (NCTC10179_00611).
5-Amino-6-(5'-phospho-D-ribitylamino)uracil => 5-Amino-6-(1-D-ribitylamino)uracil. 5-Amino-6-(5'-phospho-D-ribitylamino)uracil + H2O <=> 5-Amino-6-(1-D-ribitylamino)uracil + Orthophosphate (R07280, EC 3.1.3.104). Catalysed by 5-amino-6-(5-phospho-D-ribitylamino)uracil phosphatase: ywpJ_2 (NCTC10179_00530).
Riboflavin => FMN. ATP + Riboflavin <=> ADP + FMN (R00549, EC 2.7.1.26). Catalysed by riboflavin kinase / FMN adenylyltransferase: ribF (NCTC10179_00335).
FMN => FAD. ATP + FMN <=> Diphosphate + FAD (R00161, EC 2.7.7.2). Catalysed by riboflavin kinase / FMN adenylyltransferase: ribF.
Adenylyl-[sulfur-carrier protein] => Thiocarboxy-[sulfur-carrier protein]. [Enzyme]-S-sulfanylcysteine + Adenylyl-[sulfur-carrier protein] + Reduced acceptor <=> AMP + Thiocarboxy-[sulfur-carrier protein] + [Enzyme]-cysteine + Acceptor (R07461, EC 2.8.1.4). Catalysed by tRNA uracil 4-sulfurtransferase: MCYN0240 (NCTC10179_00760).
Nicotinate D-ribonucleotide => Deamino-NAD+. ATP + Nicotinate D-ribonucleotide <=> Diphosphate + Deamino-NAD+ (R03005, EC 2.7.7.18). Catalysed by nicotinate-nucleotide adenylyltransferase: coaD_1 (NCTC10179_00142).
Deamino-NAD+ => NAD+. ATP + Deamino-NAD+ + Ammonia <=> AMP + Diphosphate + NAD+ (R00189, EC 6.3.1.5). Catalysed by NAD+ synthase: nadE (NCTC10179_00183).
3-Aminopropanal => beta-Alanine. 3-Aminopropanal + NAD+ + H2O <=> beta-Alanine + NADH + H+ (R00904, EC 1.2.1.3). Catalysed by aldehyde dehydrogenase (NAD+): calB (NCTC10179_00494).
AMP => ADP. ATP + AMP <=> 2 ADP (R00127, EC 2.7.4.3). Catalysed by adenylate kinase: MCYN0050 (NCTC10179_00382).
UMP <=> UDP. ATP + UMP <=> ADP + UDP (R00158, EC 2.7.4.22). Catalysed by uridylate kinase: pyrH (NCTC10179_00529).
Enzyme N6-(dihydrolipoyl)lysine <=> Enzyme N6-(lipoyl)lysine. Enzyme N6-(dihydrolipoyl)lysine + NAD+ <=> Enzyme N6-(lipoyl)lysine + NADH + H+ (R07618, EC 1.8.1.4). Catalysed by dihydrolipoyl dehydrogenase: pdhC_2 (NCTC10179_00091).
L-Methionine => S-Adenosyl-L-methionine. Orthophosphate + Diphosphate + S-Adenosyl-L-methionine <=> ATP + L-Methionine + H2O (R00177, EC 2.5.1.6). Catalysed by S-adenosylmethionine synthetase: metK (NCTC10179_00692).
Nicotinate => Nicotinate D-ribonucleotide. Nicotinate D-ribonucleotide + Diphosphate + ADP + Orthophosphate <=> Nicotinate + 5-Phospho-alpha-D-ribose 1-diphosphate + ATP + H2O + H+ (R01724, EC 6.3.4.21). Catalysed by nicotinate phosphoribosyltransferase: NCTC10179_00229.
Octanoic acid => [Lipoyl-carrier protein E2]-N6-octanoyl-L-lysine. ATP + Octanoic acid + Lipoyl-carrier protein E2 <=> [Lipoyl-carrier protein E2]-N6-octanoyl-L-lysine + AMP + Diphosphate (R12429, EC 6.3.1.20). Catalysed by lipoate---protein ligase: lplA (NCTC10179_00580).

Name of this pathway: Biosynthesis of cofactors - Mycoplasmopsis columboralis
KEGG pathway mcou01240
Class: Pathway map

## Modules complete in this genome
Coenzyme A biosynthesis, pantothenate => CoA (M00120)
